One subsystem of AGORA2 Lactobacillus reuteri MM4 1A, a genome-scale metabolic model of Lactobacillus reuteri MM4 1A, version 2.01: 5 reactions and 4 genes.
Reactions are grouped by the subsystem they have in other AGORA2 strains.

reaction | equation | compartment | EC | gene rule | PMID
acetolactate decarboxylase | (S)-2-Acetolactate + H+ -> (R)-Acetoin + CO2 | cytoplasm | 4.1.1.5 | 548485.3.peg.16 | -
R R butanediol dehydrogenase | R R 2 3 Butanediol + NAD+ <-> (R)-Acetoin + H+ + NADH | cytoplasm | 1.1.1.4 | 548485.3.peg.816 | -
acetoacetyl-CoA reductase reversible | Acetoacetyl-CoA + H+ + NADPH -> (S)-3-hydroxybutanoyl-CoA(4-) + NADP+ | cytoplasm | - | 548485.3.peg.47 | -
succinate-semialdehyde dehydrogenase (NAD), reversible | H2O + NAD+ + Succinic semialdehyde <-> 2 H+ + NADH + Succinate | cytoplasm | 1.2.1.16, 1.2.1.24 | 548485.3.peg.308 | -
succinate-semialdehyde dehydrogenase (NADP), reversible | H2O + NADP+ + Succinic semialdehyde <-> 2 H+ + NADPH + Succinate | cytoplasm | 1.2.1.16 | 548485.3.peg.308 | -

Subsystem: Butanoate metabolism